pcyn (Chenmengpin/computational-biology): Fructose and Mannose Metabolism
Organism: an organism or community that the file does not name
5 reactions and 5 genes.

reaction | equation | compartment | EC | gene rule | PMID
MAN1PT: mannose-1-phosphateguanylyltransferase | GTP + H+ + D-Mannose1-phosphate => GDP-D-mannose + Diphosphate | cytosol | 2.7.7.13 | PCYB_133630 | -
GMAND: GDP-D-mannosedehydratase | GDP-D-mannose => GDP-4-dehydro-6-deoxy-D-mannose + H2O | cytosol | 4.2.1.47 | PCYB_143440 | -
GFUCS: GDP-L-fucosesynthase | GDP-4-dehydro-6-deoxy-D-mannose + H+ + Nicotinamideadeninedinucleotidephosphate-reduced => GDP-L-fucose + Nicotinamideadeninedinucleotidephosphate | cytosol | 1.1.1.271 | PCYB_082380 | -
PMANM: phosphomannomutase | D-Mannose1-phosphate <=> D-Mannose6-phosphate | cytosol | 5.4.2.8 | PCYB_061170 | -
MAN6PI: mannose-6-phosphateisomerase | D-Mannose6-phosphate <=> D-Fructose6-phosphate | cytosol | 5.3.1.8 | PCYB_012520 | -

Genes: PCYB_082380, PCYB_143440, PCYB_133630, PCYB_012520, PCYB_061170